One subsystem of M_xanthus_V4_efflux_P_B_subtilis (BondonMickael/M_xanthus-E_coli-Predation), a genome-scale metabolic model of an organism or community that the file does not name: 45 reactions and 77 genes.
The model file names no subsystems; reactions are grouped by the subsystem or pathway that their identifiers have in BiGG, VMH, KEGG or MetaCyc, so a group may be only a fragment of its pathway.

- Fumarate [extracellular space] + H+ [extracellular space] -> Fumarate [cytosol] + H+ [cytosol]. Transport of dicarboxylates, extracellular [c] (EC 2.A.56.-.-), encoded by MXAN_2970.
- ATP [cytosol] + H2O [cytosol] + L-methionine R-oxide [extracellular space] -> ADP [cytosol] + H+ [cytosol] + L-methionine R-oxide [cytosol] + Phosphate [cytosol]. L-methionine R-oxide transport via ABC system, encoded by MXAN_0966 and MXAN_0967.
- H+ [extracellular space] + PPi [extracellular space] <-> H+ [cytosol] + PPi [cytosol]. phosphate ABC transporter permease protein, encoded by MXAN_2280.
- Phosphoenolpyruvate [cytosol] + Salicin [extracellular space] -> Pyruvate [cytosol] + Salicin-6P [cytosol]. salicin transport via PEP:Pyr PTS, encoded by MXAN_6530.
- ATP [cytosol] + Cd2+ [cytosol] + H2O [cytosol] -> ADP [cytosol] + Cd2+ [extracellular space] + H+ [cytosol] + Phosphate [cytosol]. Cadmium-translocating P-type ATPase [c] (EC 3.6.3.46, 3.6.3.3), encoded by MXAN_5794 and MXAN_6281 and MXAN_5984 and MXAN_3415 and MXAN_3421 and MXAN_3422 and MXAN_3423 and MXAN_0979 and MXAN_4270.
- Cd2+ [cytosol] + H+ [extracellular space] + K+ [extracellular space] <-> Cd2+ [extracellular space] + H+ [cytosol] + K+ [cytosol]. cadminum transport out via antiport, encoded by MXAN_3382 and MXAN_5264.
- D-Fructose [extracellular space] + Phosphoenolpyruvate [cytosol] -> D-fructose-1-phosphate [cytosol] + Pyruvate [cytosol]. D-fructose transport via PEP:Pyr PTS, encoded by MXAN_6530.
- L-Glutamate [extracellular space] + Na+ [extracellular space] -> L-Glutamate [cytosol] + Na+ [cytosol]. Na+/glutamate symport [c], encoded by MXAN_3877.
- ATP [cytosol] + Cu2+ [extracellular space] + H2O [cytosol] -> ADP [cytosol] + Cu2+ [cytosol] + H+ [cytosol] + Phosphate [cytosol]. Copper transport via ABC system, encoded by MXAN_5794 and MXAN_6281 and MXAN_5984 and MXAN_3415 and MXAN_3421 and MXAN_3422 and MXAN_5543 and MXAN_3423 and MXAN_0979 and MXAN_4270.
- Glycerol-3-phosphate [extracellular space] + H+ [extracellular space] -> Glycerol-3-phosphate [cytosol] + H+ [cytosol]. glycerol-3-phosphate transport in via proton symport, encoded by MXAN_2663.
- D-Mannitol [extracellular space] + Phosphoenolpyruvate [cytosol] -> D-mannitol-1-phosphate [cytosol] + Pyruvate [cytosol]. mannitol transport via PEP:Pyr PTS, encoded by MXAN_6530.
- ATP [cytosol] + H2O [cytosol] + L-Histidine [extracellular space] -> ADP [cytosol] + H+ [cytosol] + L-Histidine [cytosol] + Phosphate [cytosol]. ATP phosphohydrolase (polar-amino-acid-importing) [c] (EC 3.6.3.21), encoded by MXAN_5502.
- Phosphoenolpyruvate [cytosol] + Sucrose [extracellular space] -> Pyruvate [cytosol] + 6-Phosphosucrose [cytosol]. sucrose transport via PEP:Pyr PTS, encoded by MXAN_6530.
- ATP [cytosol] + Ferrichrome [extracellular space] + H2O [cytosol] -> ADP [cytosol] + Ferrichrome [cytosol] + H+ [cytosol] + Phosphate [cytosol]. ferrichrome transport via ABC system [c], encoded by MXAN_6569.
- N-Acetyl-D-glucosamine [extracellular space] + Phosphoenolpyruvate [cytosol] -> N-Acetyl-D-glucosamine 6-phosphate [cytosol] + Pyruvate [cytosol]. N-Acetyl-D-glucosamine transport via PEP:Pyr PTS, encoded by MXAN_6530.
- Butyro-betaine [extracellular space] + ATP [cytosol] + H2O [cytosol] -> Butyro-betaine [cytosol] + ADP [cytosol] + H+ [cytosol] + Phosphate [cytosol]. Butyro-betaine ABC transport, encoded by MXAN_2251 and MXAN_2250 and MXAN_2249.
- ATP [cytosol] + Gly-Cys [extracellular space] + H2O [cytosol] -> ADP [cytosol] + Gly-Cys [cytosol] + H+ [cytosol] + Phosphate [cytosol]. Gly-Cys ABC transporters (EC 3.A.1.5.-), encoded by MXAN_4664 and MXAN_4665.
- ATP [cytosol] + H2O [cytosol] + Heme [extracellular space] -> ADP [cytosol] + H+ [cytosol] + Heme [cytosol] + Phosphate [cytosol]. Heme transport via ABC system [c], encoded by (MXAN_3258 and MXAN_3257) or MXAN_3256.
- ATP [cytosol] + H2O [cytosol] + Maltose [extracellular space] -> ADP [cytosol] + H+ [cytosol] + Maltose [cytosol] + Phosphate [cytosol]. Maltose-ABC transport (EC 3.6.3.18, 3.6.3.19), encoded by (MXAN_5377 and MXAN_7225) or (MXAN_5378 and MXAN_7295 and MXAN_5379 and MXAN_7294) or MXAN_7293.
- ATP [cytosol] + BET [extracellular space] + H2O [cytosol] -> ADP [cytosol] + BET [cytosol] + H+ [cytosol] + Phosphate [cytosol]. Glycine betaine transport via ABC system [c] (EC 3.A.1.12.-), encoded by MXAN_2251 and MXAN_2250 and MXAN_2249.
- BET [extracellular space] + H+ [extracellular space] <-> BET [cytosol] + H+ [cytosol]. Glycine betaine transport via proton symport, reversible [c] (EC 2.A.1.6.-), encoded by MXAN_6841.
- fe3 [extracellular space] + ATP [cytosol] + H2O [cytosol] -> fe3 [cytosol] + ADP [cytosol] + H+ [cytosol] + Phosphate [cytosol]. ATP phosphohydrolase (ferric-ion-transporting) [c] (EC 3.6.3.30), encoded by MXAN_0770.
- ARSENOBETAINE [extracellular space] + ATP [cytosol] + H2O [cytosol] -> ADP [cytosol] + ARSENOBETAINE [cytosol] + H+ [cytosol] + Phosphate [cytosol]. arsenobetaine transport in via ABC system, encoded by MXAN_2251 and MXAN_2250 and MXAN_2249.
- ATP [cytosol] + H2O [cytosol] + L-Methionine S-oxide [extracellular space] -> ADP [cytosol] + H+ [cytosol] + L-Methionine S-oxide [cytosol] + Phosphate [cytosol]. L-methionine S-oxide transport via ABC system, encoded by MXAN_0966 and MXAN_0967.
- H+ [extracellular space] + L-Methionine S-oxide [extracellular space] <-> H+ [cytosol] + L-Methionine S-oxide [cytosol]. L-Methionine S-oxide transport via proton symport, no gene assigned.
- H+ [extracellular space] + D-Malate [extracellular space] <-> H+ [cytosol] + D-Malate [cytosol]. D-malate transport in via proton symport, encoded by MXAN_2970.
- H+ [extracellular space] + Sulfate [extracellular space] <-> H+ [cytosol] + Sulfate [cytosol]. sulfate transport in via proton symport (EC 2.A.53.-.-), encoded by MXAN_6506 and MXAN_6505.
- ATP [cytosol] + H2O [cytosol] + H2S2O3 [extracellular space] -> ADP [cytosol] + H+ [cytosol] + Phosphate [cytosol] + H2S2O3 [cytosol]. thiosulfate transport via ABC system [c] (EC 3.6.3.25), encoded by MXAN_4818 and MXAN_4821.
- ATP [cytosol] + H2O [cytosol] + L-Isoleucine [extracellular space] -> ADP [cytosol] + H+ [cytosol] + L-Isoleucine [cytosol] + Phosphate [cytosol]. nonpolar-amino-acid-transporting ATPase [c] (EC 3.6.3.22), encoded by MXAN_6661 and MXAN_1151 and MXAN_1706 and MXAN_1262 and MXAN_6664 and MXAN_1763 and MXAN_6245 and MXAN_6662 and MXAN_6663 and MXAN_5999.
- ATP [cytosol] + BIOT [extracellular space] + H2O [cytosol] -> ADP [cytosol] + BIOT [cytosol] + H+ [cytosol] + Phosphate [cytosol]. Biotin ABC transporter, encoded by MXAN_2207.
- 2 Cytochrome c2+ [cytosol] + 4 H+ [cytosol] + Nitrate [cytosol] <-> 2 Cytochrome c3+ [cytosol] + H2O [cytosol] + 2 H+ [extracellular space] + Nitrite [cytosol]. Nitrate reductase cytochrome-c type (2 protons translocated), encoded by MXAN_5559.
- ATP [cytosol] + Chitobiose [extracellular space] + H2O [cytosol] -> ADP [cytosol] + Chitobiose [cytosol] + H+ [cytosol] + Phosphate [cytosol]. ATP phosphohydrolase (disaccharide-importing) (EC 3.6.3.18), encoded by MXAN_6552 and MXAN_6551.
- 2 Cytochrome c2+ [cytosol] + 4 H+ [cytosol] + 0.5 O2 [cytosol] -> 2 Cytochrome c3+ [cytosol] + H2O [cytosol] + 2 H+ [extracellular space]. cytochrome-c oxidase (2 protons translocated) [c], encoded by MXAN_3868 and MXAN_3869 and MXAN_6087 and MXAN_6086 and MXAN_3867 and MXAN_6088.
- Cl- [extracellular space] <-> Cl- [cytosol]. chloride (Cl-1) transport via diffusion (extracellular to periplasm), encoded by MXAN_6307 and MXAN_0978 and MXAN_7465.
- H+ [extracellular space] + D-Lactate [extracellular space] -> H+ [cytosol] + D-Lactate [cytosol]. D-lactate transport via proton symport (periplasm), no gene assigned.
- H2S [cytosol] <-> H2S [extracellular space]. h2s transport (periplasm), no gene assigned.
- Pyridoxal [extracellular space] <-> Pyridoxal [cytosol]. Pyridoxal transport, no gene assigned.
- ATP [cytosol] + H2O [cytosol] + Zn2+ [extracellular space] -> ADP [cytosol] + H+ [cytosol] + Phosphate [cytosol] + Zn2+ [cytosol]. zinc transport via ABC system [c] (EC 3.A.1.15.-, 7.2.2.s), encoded by MXAN_2948 and MXAN_0629 and MXAN_2951 and MXAN_7352.
- H+ [extracellular space] + K+ [extracellular space] + Zn2+ [cytosol] <-> H+ [cytosol] + K+ [cytosol] + Zn2+ [extracellular space]. ZN2t4, encoded by MXAN_3382 and MXAN_5264.
- H+ [extracellular space] + Zn2+ [extracellular space] -> H+ [cytosol] + Zn2+ [cytosol]. Zn2+:proton symport, encoded by MXAN_4087 and MXAN_5682.
- Cytochrome-bd-red [cytosol] + 4 H+ [cytosol] + 0.5 O2 [cytosol] -> Cytochrome-bd-ox [cytosol] + H2O [cytosol] + 2 H+ [extracellular space]. cytochrome-bd oxidase (2 protons translocated), encoded by MXAN_6913 and MXAN_6912.
- Cytochrome-bd-ox [cytosol] + Ubiquinol-8 [cytosol] -> Cytochrome-bd-red [cytosol] + 2 H+ [extracellular space] + Ubiquinone-8 [cytosol]. cytochrome-bd reductase (ubiquinol: 2 protons), encoded by MXAN_6913 and MXAN_6912.
- Cytochrome-bd-ox [cytosol] + Menaquinol 8 [cytosol] -> Cytochrome-bd-red [cytosol] + 2 H+ [extracellular space] + Menaquinone 8 [cytosol]. cytochrome-bd reductase (menaquinol: 2 protons), encoded by MXAN_6913 and MXAN_6912.
- Cytochrome-cbb-red [cytosol] + 4 H+ [cytosol] + 0.5 O2 [cytosol] -> Cytochrome-cbb-ox [cytosol] + H2O [cytosol] + 2 H+ [extracellular space]. cytochrome oxidase cbb3 (Ubiquinol-8: 2 protons), encoded by MXAN_5540 and MXAN_5539 and MXAN_5543 and MXAN_5538 and MXAN_5541.
- Cytochrome-cbb-ox [cytosol] + Ubiquinol-8 [cytosol] -> Cytochrome-cbb-red [cytosol] + 2 H+ [extracellular space] + Ubiquinone-8 [cytosol]. cytochrome oxidase cbb3 (Ubiquinol-8: 2 protons), encoded by MXAN_5540 and MXAN_5539 and MXAN_5543 and MXAN_5538 and MXAN_5541.

Subsystem: Transport